89093.5 (emmamglass/ProbioticsAndWomensHealth): Pentose and glucuronate interconversions
Organism: Ignavigranum ruoffiae
3 reactions and 6 genes.
The model file names no subsystems; reactions are grouped by the subsystem or pathway that their identifiers have in BiGG, VMH, KEGG or MetaCyc, so a group may be only a fragment of its pathway.
The model names genes by KEGG entries, such as eav:EH197_13460. These are probably homologs, not this organism's own genes.

1. D-mannonate hydro-lyase, EC 4.2.1.8
   D-Mannonate -> 2-keto-3-deoxygluconate + H2O  (cytosol)
   Genes: eav:EH197_13460

2. 2,5-dioxopentanoate:NADP+ 5-oxidoreductase, EC 1.2.1.26, 1.2.1.3
   2,5-Dioxopentanoate + H2O + NADP <-> NADPH + 2-Oxoglutarate + 2 H+  (cytosol)
   Genes: asan:AWM72_05480 or sld:T261_0279 or phar:NCTC13077_00186

3. GALU, EC 2.7.7.9
   UTP + Glucose-1-phosphate <-> PPi + UDP-glucose  (cytosol)
   Genes: adc:FOC79_01010 or adc:FOC79_02550